Energy Metabolism in Clostridium papyrosolvens DSM 2782
Subsystem of EMBL GEMs Clostridium papyrosolvens DSM 2782, a genome-scale metabolic model of Clostridium papyrosolvens DSM 2782. It holds 6 reactions and 12 genes.
The model file names no subsystems; reactions are grouped by the subsystem or pathway that their identifiers have in BiGG, VMH, KEGG or MetaCyc, so a group may be only a fragment of its pathway.

- 2 Fe3+ [extracellular space] + Ubiquinol [cytosol] => 2 Fe2+ [extracellular space] + 2 H+ [extracellular space] + Ubiquinone [cytosol]. Quinon:iron(III) oxidoreductase, no gene assigned.
- 3 H+ [cytosol] + NADH [cytosol] + Ubiquinone [cytosol] => NAD+ [cytosol] + 2 H+ [extracellular space] + Ubiquinol [cytosol]. NADH dehydrogenase, encoded by WP_004616742.1 or WP_004616749.1 or WP_004621224.1 or WP_004621225.1.
- 3 H+ + NADH + Ferredoxin (reduced form 4:2) => 2 H2 + NAD+ + Ferredoxin (oxidized form 4:2) in the cytosol. Ferredoxin NADH linked hydrogenase, encoded by (WP_004616587.1 and WP_004616588.1 and WP_040759236.1) or (WP_004616749.1 and WP_004618515.1 and WP_004618519.1).
- 2 H2 + NADP+ + Ferredoxin (oxidized form 4:2) <=> 3 H+ + NADPH + Ferredoxin (reduced form 4:2) in the cytosol. Ferredoxin NADPH linked hydrogenase, encoded by WP_004616749.1 and WP_004618515.1 and WP_004618519.1.
- NADH + 2 Rubredoxin oxidized => H+ + NAD+ + 2 Rubredoxin reduced in the cytosol. Rubredoxin oxidoreductase, encoded by (WP_004616198.1 and WP_004618291.1) or (WP_004616198.1 and WP_004622187.1).
- 4 H+ + O2 + 4 Rubredoxin reduced => 2 H2O + 4 Rubredoxin oxidized in the cytosol. Rubredoxin oxygen reductase, no gene assigned.